Nitrotoluene degradation in Myroides injenensis M09-0166
Subsystem of 1008457.3 (emmamglass/ProbioticsAndWomensHealth), a genome-scale metabolic model of Myroides injenensis M09-0166. It holds 3 reactions and 3 genes.
The model file names no subsystems; reactions are grouped by the subsystem or pathway that their identifiers have in BiGG, VMH, KEGG or MetaCyc, so a group may be only a fragment of its pathway.
The model names genes by KEGG entries, such as myr:MYRA21_2438. These are probably homologs, not this organism's own genes.

reaction | equation | compartment | EC | gene rule | PMID
rxn07804_c: rxn07804 | Trinitrotoluene + 2 NADPH + 2 H+ ⇌ 4-Hydroxylamino-2,6-dinitrotoluene + H2O + 2 NADP | cytosol | 1.-.-.- | myr:MYRA21_2438 or arb:A9P82_08655 or pmeg:FNZ07_14645 | -
rxn07807_c: rxn07807 | 2 NADH + 2 H+ + Trinitrotoluene ⇌ H2O + 2 NAD + 4-Hydroxylamino-2,6-dinitrotoluene | cytosol | 1.-.-.- | myr:MYRA21_2438 or arb:A9P82_08655 or pmeg:FNZ07_14645 | -
rxn07832_c: rxn07832 | 2 NADH + 2 H+ + Trinitrotoluene ⇌ 2-Hydroxylamino-4,6-dinitrotoluene + H2O + 2 NAD | cytosol | 1.-.-.- | myr:MYRA21_2438 or arb:A9P82_08655 or pmeg:FNZ07_14645 | -

Genes: myr:MYRA21_2438, arb:A9P82_08655, pmeg:FNZ07_14645